# Cardiolipin Biosynthesis CL(i-14:0/i-13:0/a-13:0/i-20:0) (SMP0062001, PW062953)

Organism: Homo sapiens
Category: Disease

## Summary
Cardiolipin (CL) is an important component of the inner mitochondrial membrane where it constitutes about 20% of the total lipid composition. It is essential for the optimal function of numerous enzymes that are involved in mitochondrial energy metabolism. (Wikipedia) Cardiolipin biosynthesis occurs mainly in the mitochondria, but there also exists an alternative synthesis route for CDP-diacylglycerol that takes place in the endoplasmic reticulum. This second route may supplement this pathway. All membrane-localized enzymes are coloured dark green in the image. First, dihydroxyacetone phosphate (or glycerone phosphate) from glycolysis is used by the cytosolic enzyme glycerol-3-phosphate dehydrogenase [NAD(+)] to synthesize sn-glycerol 3-phosphate. Second, the mitochondrial outer membrane enzyme glycerol-3-phosphate acyltransferase esterifies an acyl-group to the sn-1 position of sn-glycerol 3-phosphate to form 1-acyl-sn-glycerol 3-phosphate (lysophosphatidic acid or LPA). Third, the enzyme 1-acyl-sn-glycerol-3-phosphate acyltransferase converts LPA into phosphatidic acid (PA or 1,2-diacyl-sn-glycerol 3-phosphate) by esterifying an acyl-group to the sn-2 position of the glycerol backbone. PA is then transferred to the inner mitochondrial membrane to continue cardiolipin synthesis. Fourth, magnesium-dependent phosphatidate cytidylyltransferase catalyzes the conversion of PA into CDP-diacylglycerol. Fifth, CDP-diacylglycerol--glycerol-3-phosphate 3-phosphatidyltransferase synthesizes phosphatidylglycerophosphate (PGP). Sixth, phosphatidylglycerophosphatase and protein-tyrosine phosphatase dephosphorylates PGP to form phosphatidylglycerol (PG). Last, cardiolipin synthase catalyzes the synthesis of cardiolipin by transferring a phosphatidyl group from a second CDP-diacylglycerol to PG. It requires a divalent metal cation cofactor. Newly synthesized cardiolipins undergo remodeling, a process carried out by the enzyme tafazzin. A mutated tafazzin gene disrupts this post-synthetic remodeling and causes Barth syndrome (BTHS), an X-linked human disease (PMID: 16973164). BTHS patients seem to lack acyl specificity and consequently, many potential cardiolipin species can exist (PMID: 16226238).

## Proteins
Phosphatidate cytidylyltransferase 2 (CDS2, O95674); Cardiolipin synthase (CRLS1, Q9UJA2); CDP-diacylglycerol--glycerol-3-phosphate 3-phosphatidyltransferase, mitochondrial (PGS1, Q32NB8); Glycerol-3-phosphate acyltransferase 1, mitochondrial (GPAM, Q9HCL2); Glycerol-3-phosphate dehydrogenase [NAD(+)], cytoplasmic (GPD1, P21695); Phosphatidylglycerophosphatase and protein-tyrosine phosphatase 1 (PTPMT1, Q8WUK0); 1-acyl-sn-glycerol-3-phosphate acyltransferase epsilon (AGPAT5, Q9NUQ2)

## Metabolites
CDP-DG(a-13:0/i-20:0); CDP-DG(i-14:0/i-13:0); CL(i-14:0/i-13:0/a-13:0/i-20:0); Coenzyme A; Cytidine monophosphate; Cytidine triphosphate; Dihydroxyacetone phosphate; Glycerol 3-phosphate; Hydrogen Ion; Isotetradecanoyl-CoA; Isotridecanoyl-CoA; LPA(i-14:0/0:0); NAD; NADH; PA(i-14:0/i-13:0); PG(i-14:0/i-13:0); PGP(i-14:0/i-13:0); Phosphate; Pyrophosphate; Water

## Steps
1. NADH + Dihydroxyacetone phosphate + Hydrogen Ion => NAD + Glycerol 3-phosphate; enzyme: Glycerol-3-phosphate dehydrogenase [NAD(+)], cytoplasmic (GPD1)
2. Isotetradecanoyl-CoA + Glycerol 3-phosphate => Coenzyme A + LPA(i-14:0/0:0); enzyme: Glycerol-3-phosphate acyltransferase 1, mitochondrial (GPAM)
3. LPA(i-14:0/0:0) + Isotridecanoyl-CoA => PA(i-14:0/i-13:0) + Coenzyme A; enzyme: 1-acyl-sn-glycerol-3-phosphate acyltransferase epsilon (AGPAT5)
4. PA(i-14:0/i-13:0) + Cytidine triphosphate => CDP-DG(i-14:0/i-13:0) + Pyrophosphate; enzyme: Phosphatidate cytidylyltransferase 2 (CDS2); EC 2.7.7.41
5. CDP-DG(i-14:0/i-13:0) + Glycerol 3-phosphate => Cytidine monophosphate + PGP(i-14:0/i-13:0); enzyme: CDP-diacylglycerol--glycerol-3-phosphate 3-phosphatidyltransferase, mitochondrial (PGS1); EC 2.7.8.5
6. Water + PGP(i-14:0/i-13:0) => PG(i-14:0/i-13:0) + Phosphate; enzyme: Phosphatidylglycerophosphatase and protein-tyrosine phosphatase 1 (PTPMT1)
7. CDP-DG(a-13:0/i-20:0) + PG(i-14:0/i-13:0) => Cytidine monophosphate + CL(i-14:0/i-13:0/a-13:0/i-20:0); enzyme: Cardiolipin synthase (CRLS1)

## Linked pathways
Glycolysis via Dihydroxyacetone phosphate

## References
PMID 16678169, PMID 21173190, PMID 22409430, PMID 18238778, PMID 16460752, PMID 24549054, PMID 7772607, PMID 14702039, PMID 17974005